Phenylpropanoid biosynthesis in Salmonella enterica subsp enterica serovar Montevideo str 29N
Subsystem of AGORA2 Salmonella enterica subsp enterica serovar Montevideo str 29N, a genome-scale metabolic model of Salmonella enterica subsp enterica serovar Montevideo str 29N, version 2.01. It holds 4 reactions and 2 genes.

reaction | equation | compartment | EC | gene rule | PMID
Coniferyl aldehyde:NADP oxidoreductase | Coniferaldehyde + Water + Nicotinamide adenine dinucleotide phosphate ⇌ Ferulate + 2 proton + Nicotinamide adenine dinucleotide phosphate - reduced | cytosol | - | WP_000173208.1 or SEEM29N_RS29645 | -
Coniferyl aldehyde:NAD oxidoreductase | Coniferaldehyde + Water + Nicotinamide adenine dinucleotide ⇌ Ferulate + 2 proton + Nicotinamide adenine dinucleotide - reduced | cytosol | - | SEEM29N_RS29645 or WP_000173208.1 | -
sinapoyl aldehyde:NADP oxidoreductase | Water + Nicotinamide adenine dinucleotide phosphate + Sinapaldehyde ⇌ 2 proton + Nicotinamide adenine dinucleotide phosphate - reduced + Sinapate | cytosol | - | WP_000173208.1 or SEEM29N_RS29645 | -
sinapoyl aldehyde:NAD oxidoreductase | Water + Nicotinamide adenine dinucleotide + Sinapaldehyde ⇌ 2 proton + Nicotinamide adenine dinucleotide - reduced + Sinapate | cytosol | - | SEEM29N_RS29645 or WP_000173208.1 | -

Genes: WP_000173208.1, SEEM29N_RS29645